SRR9274852.asm1 (Gibbons-Lab/2021_microbiome_course_data): Pyrimidine catabolism
Organism: an organism or community that the file does not name
5 reactions and 4 genes.
The model file names no subsystems; reactions are grouped by the subsystem or pathway that their identifiers have in BiGG, VMH, KEGG or MetaCyc, so a group may be only a fragment of its pathway.

1. Dihydropyrimidinase (5,6-dihydrouracil), EC 3.5.2.2
   5,6-dihydrouracil + H2O => N-Carbamoyl-beta-alanine + H+  (cytosol)
   Genes: k141_14_43
   Rhea 16121, 16122; KEGG R02269; MetaNetX MNXR97432

2. Dihydropyrimidinase (dihydrothymine), EC 3.5.2.2
   5,6-Dihydrothymine + H2O => 3-Ureidoisobutyrate + H+  (cytosol)
   Genes: k141_14_43
   Rhea 37335, 37336; MetaNetX MNXR97433

3. Beta-ureidopropionase (D-3-amino-isobutanoate forming)
   3-Ureidoisobutyrate + H2O + 2 H+ => D-3-Amino-isobutanoate + CO2 + Ammonium  (cytosol)
   Genes: k141_14_47
   MetaNetX MNXR96346

4. Dihydrouracil dehydrogenase (NADP), EC 1.3.1.2
   5,6-dihydrouracil + Nicotinamide adenine dinucleotide phosphate <=> H+ + Nicotinamide adenine dinucleotide phosphate - reduced + Uracil  (cytosol)
   Genes: k141_37_21 or (k141_37_21 and k141_41_108)
   Rhea 18093, 18094; KEGG R00978; MetaNetX MNXR97814

5. Dihydrothymin dehydrogenase (NADP), EC 1.3.1.2
   5,6-Dihydrothymine + Nicotinamide adenine dinucleotide phosphate <=> H+ + Nicotinamide adenine dinucleotide phosphate - reduced + Thymine  (cytosol)
   Genes: k141_37_21 and k141_41_108
   MetaNetX MNXR97815

Genes: k141_14_47, k141_14_43, k141_37_21, k141_41_108